Pathway: C5-Branched dibasic acid metabolism - Listeria monocytogenes SLCC2372 (serotype 1/2c)
KEGG pathway lmx00660
Organism: Listeria monocytogenes SLCC2372 (serotype 1/2c) (Prokaryotes > Bacteria > Bacilli > Listeria)
The steps and any description are KEGG's general ones. This genome's genes are matched to them by orthology.
Class: Metabolism > Carbohydrate metabolism

## Isoleucine biosynthesis, pyruvate => 2-oxobutanoate (module M00535, partly present)
1) Pyruvate => (R)-2-Methylmalate. Reaction R07399. No gene is listed for this step.
2) (R)-2-Methylmalate <=> 2-Methylmaleate. (R)-2-Methylmalate <=> 2-Methylmaleate + H2O (R03896, EC 4.2.1.35). Catalysed by 3-isopropylmalate/(R)-2-methylmalate dehydratase large subunit: leuC (LMOSLCC2372_2055); 3-isopropylmalate/(R)-2-methylmalate dehydratase small subunit: leuD (LMOSLCC2372_2056).
3) 2-Methylmaleate <=> D-erythro-3-Methylmalate. 2-Methylmaleate + H2O <=> D-erythro-3-Methylmalate (R03898, EC 4.2.1.35). Catalysed by 3-isopropylmalate/(R)-2-methylmalate dehydratase large subunit: leuC; 3-isopropylmalate/(R)-2-methylmalate dehydratase small subunit: leuD.
4) D-erythro-3-Methylmalate <=> 2-Oxobutanoate. 2-Oxobutanoate + CO2 + NADH + H+ <=> D-erythro-3-Methylmalate + NAD+ (R00994, EC 1.1.1.85). Catalysed by 3-isopropylmalate dehydrogenase: leuB (LMOSLCC2372_2054).

## Further reactions
  Pyruvate => (S)-2-Acetolactate. (S)-2-Acetolactate + CO2 <=> 2 Pyruvate (R00226, EC 2.2.1.6). Catalysed by acetolactate synthase I/II/III large subunit: ilvB (LMOSLCC2372_2050), alsS (LMOSLCC2372_2073); acetolactate synthase I/III small subunit: ilvN (LMOSLCC2372_2051).
  (S)-2-Acetolactate => (R)-Acetoin. (S)-2-Acetolactate <=> (R)-Acetoin + CO2 (R02948, EC 4.1.1.5). Catalysed by acetolactate decarboxylase: LMOSLCC2372_2058.

## Compounds on the reference map, across all species
Pyruvate; Acetyl-CoA; L-Glutamate; 2-Oxoglutarate; Acetate; Glyoxylate; Propanoyl-CoA; 2-Oxobutanoate; cis-Aconitate; Itaconate; Itaconyl-CoA; 4-Methylene-L-glutamate; (R)-Acetoin; (3S)-Citramalyl-CoA; 4-Methylene-L-glutamine; Mesaconate; 2-Methylmaleate; trans-Aconitate; (R)-2-Methylmalate; (S)-2-Methylmalate; 2-Hydroxyglutarate; Propanoyl phosphate; L-threo-3-Methylaspartate; (S)-2-Acetolactate; L-erythro-3-Methylmalyl-CoA; 2-Methylfumaryl-CoA; L-threo-3-Methylmalate; Methyloxaloacetate; D-threo-3-Methylmalate; D-erythro-3-Methylmalate; Parapyruvate; 4-Hydroxy-4-methylglutamate; 4-Methylene-2-oxoglutarate; 4-Methyl-L-glutamate; 2-Hydroxyparaconate

## Related pathways
  Glycolysis / Gluconeogenesis; Citrate cycle (TCA cycle); Alanine, aspartate and glutamate metabolism; Valine, leucine and isoleucine biosynthesis; Pyruvate metabolism; Propanoate metabolism; Nicotinate and nicotinamide metabolism
